Folate biosynthesis in Metamycoplasma hominis ATCC 23114
Subsystem of KBase model GCF_000085865.1, a genome-scale metabolic model of Metamycoplasma hominis ATCC 23114. It holds 4 reactions.
The model file names no subsystems; reactions are grouped by the subsystem or pathway that their identifiers have in BiGG, VMH, KEGG or MetaCyc, so a group may be only a fragment of its pathway.

- 3 H2O + 7,8-Dihydroneopterin 3'-triphosphate → 3 Phosphate + 3 H+ + Dihydroneopterin in the cytosol. 2-Amino-4-hydroxy-6-(erythro-1,2,3-trihydroxypropyl) dihydropteridine triphosphate phosphohydrolase (alkaline optimum) (EC 3.1.3.1), no gene assigned. KEGG R04620.
- Dihydroneopterin → Glycolaldehyde + 6-hydroxymethyl dihydropterin in the cytosol. 2-amino-4-hydroxy-6-(D-erythro-1,2,3-trihydroxypropyl)-7,8-dihydropteridine glycolaldehyde-lyase (EC 4.1.2.25), no gene assigned. KEGG R03504.
- ABEE + 6-hydroxymethyl dihydropterin → H2O + Dihydropteroate in the cytosol. 2-amino-4-hydroxy-6-hydroxymethyl-7,8-dihydropteridine:4-aminobenzoate 2-amino-4-hydroxydihydropteridine-6-methenyltransferase (EC 2.5.1.15), no gene assigned. KEGG R03066.
- ATP + L-Glutamate + Dihydropteroate → ADP + Phosphate + H+ + Dihydrofolate in the cytosol. 7,8-dihydropteroate:L-glutamate ligase (ADP-forming) (EC 6.3.2.12, 6.3.2.17), no gene assigned. KEGG R02237.